Triacylglycerol degradation in Phaeodactylum tricornutum CCAP 1055/1 (part 2 of 2)
Subsystem of BOFsensitivity_Pt (jdtibochab/sensitivityAnalysis), a genome-scale metabolic model of Phaeodactylum tricornutum CCAP 1055/1. It holds 171 reactions and 12 genes.

85. Triacylglycerol acylhydrolase (16:1(9Z)/16:1(9Z)/16:1(9Z)) (TAGAH_HDE_HDE_HDE_c)
   H2O + Triacylglycerol (16:1(9Z)/16:1(9Z)/16:1(9Z)) → H+ + Hexadecenoate (n-C16:1) + 1,2-Diacyl-sn-glycerol (dihexadec-9-enoyl, n-C16:1)  (cytosol)
   Genes: PHATRDRAFT_46753 or PHATRDRAFT_37711 or PHATRDRAFT_1971 or PHATRDRAFT_48799 or PHATRDRAFT_43463 or PHATRDRAFT_50397 or PHATRDRAFT_54974

86. Triacylglycerol acylhydrolase (16:1(9Z)/20:5(5Z,8Z,11Z,14Z,17Z)/20:5(5Z,8Z,11Z,14Z,17Z)) (TAGAH_HDE_EPA_EPA_c)
   H2O + Triacylglycerol (16:1(9Z)/20:5(5Z,8Z,11Z,14Z,17Z)/20:5(5Z,8Z,11Z,14Z,17Z)) → H+ + Timnodonic acid C20:5, n-3 + 1,2-Diacyl-sn-glycerol(16:1(9Z)/20:5(5Z,8Z,11Z,14Z,17Z))  (cytosol)
   Genes: PHATRDRAFT_46753 or PHATRDRAFT_37711 or PHATRDRAFT_1971 or PHATRDRAFT_48799 or PHATRDRAFT_43463 or PHATRDRAFT_50397 or PHATRDRAFT_54974

87. Triacylglycerol acylhydrolase (20:5(5Z,8Z,11Z,14Z,17Z)/20:5(5Z,8Z,11Z,14Z,17Z)/20:4(5Z,8Z,11Z,14Z)) (TAGAH_EPA_EPA_ARA_c)
   H2O + Triacylglycerol (20:5(5Z,8Z,11Z,14Z,17Z)/20:5(5Z,8Z,11Z,14Z,17Z)/20:4(5Z,8Z,11Z,14Z)) → H+ + 1,2-Diacyl-sn-glycerol(20:5(5Z,8Z,11Z,14Z,17Z)/20:5(5Z,8Z,11Z,14Z,17Z)) + Arachidonic acid  (cytosol)
   Genes: PHATRDRAFT_46753 or PHATRDRAFT_37711 or PHATRDRAFT_1971 or PHATRDRAFT_48799 or PHATRDRAFT_43463 or PHATRDRAFT_50397 or PHATRDRAFT_54974

88. Triacylglycerol acylhydrolase (20:5(5Z,8Z,11Z,14Z,17Z)/20:5(5Z,8Z,11Z,14Z,17Z)/20:5(5Z,8Z,11Z,14Z,17Z)) (TAGAH_EPA_EPA_EPA_c)
   H2O + Triacylglycerol (20:5(5Z,8Z,11Z,14Z,17Z)/20:5(5Z,8Z,11Z,14Z,17Z)/20:5(5Z,8Z,11Z,14Z,17Z)) → H+ + Timnodonic acid C20:5, n-3 + 1,2-Diacyl-sn-glycerol(20:5(5Z,8Z,11Z,14Z,17Z)/20:5(5Z,8Z,11Z,14Z,17Z))  (cytosol)
   Genes: PHATRDRAFT_46753 or PHATRDRAFT_37711 or PHATRDRAFT_1971 or PHATRDRAFT_48799 or PHATRDRAFT_43463 or PHATRDRAFT_50397 or PHATRDRAFT_54974

89. Diacylglycerol acylhydrolase (14:0/16:0) (DAGAH_MYRS_PALM_c)
   H2O + 1,2-Diacyl-sn-glycerol(14:0/16:0) → H+ + Hexadecanoate (n-C16:0) + 1-acylglycerol (14:0)  (cytosol)
   Genes: PHATRDRAFT_46753 or PHATRDRAFT_37711 or PHATRDRAFT_1971 or PHATRDRAFT_48799 or PHATRDRAFT_47614 or PHATRDRAFT_44231 or PHATRDRAFT_54974

90. Diacylglycerol acylhydrolase (14:0/18:0) (DAGAH_MYRS_STC_c)
   H2O + 1,2-Diacyl-sn-glycerol(14:0/18:0) → H+ + Octadecanoate (n-C18:0) + 1-acylglycerol (14:0)  (cytosol)
   Genes: PHATRDRAFT_46753 or PHATRDRAFT_37711 or PHATRDRAFT_1971 or PHATRDRAFT_48799 or PHATRDRAFT_47614 or PHATRDRAFT_44231 or PHATRDRAFT_54974

91. Diacylglycerol acylhydrolase (14:0/18:1(9Z)) (DAGAH_MYRS_OLE_c)
   H2O + 1,2-Diacyl-sn-glycerol(14:0/18:1(9Z)) → H+ + Octadecenoate (n-C18:1) + 1-acylglycerol (14:0)  (cytosol)
   Genes: PHATRDRAFT_46753 or PHATRDRAFT_37711 or PHATRDRAFT_1971 or PHATRDRAFT_48799 or PHATRDRAFT_47614 or PHATRDRAFT_44231 or PHATRDRAFT_54974

92. Diacylglycerol acylhydrolase (14:0/22:6(4Z,7Z,10Z,13Z,16Z,19Z)) (DAGAH_MYRS_DHA_c)
   H2O + 1,2-Diacyl-sn-glycerol(14:0/22:6(4Z,7Z,10Z,13Z,16Z,19Z)) → H+ + Cervonic acid, C22:6 n-3 + 1-acylglycerol (14:0)  (cytosol)
   Genes: PHATRDRAFT_46753 or PHATRDRAFT_37711 or PHATRDRAFT_1971 or PHATRDRAFT_48799 or PHATRDRAFT_47614 or PHATRDRAFT_44231 or PHATRDRAFT_54974

93. Diacylglycerol acylhydrolase (16:0/18:0) (DAGAH_PALM_STC_c)
   H2O + 1,2-Diacyl-sn-glycerol(16:0/18:0) → H+ + Octadecanoate (n-C18:0) + 1-monoacylglycerol (16:0)  (cytosol)
   Genes: PHATRDRAFT_46753 or PHATRDRAFT_37711 or PHATRDRAFT_1971 or PHATRDRAFT_48799 or PHATRDRAFT_47614 or PHATRDRAFT_44231 or PHATRDRAFT_54974

94. Diacylglycerol acylhydrolase (16:0/18:1(9Z)) (DAGAH_PALM_OLE_c)
   H2O + 1,2-Diacyl-sn-glycerol (1-hexadecanoyl,2-(9Z)-octadecenoyl, 16:0/18:1(9Z)) → H+ + Octadecenoate (n-C18:1) + 1-monoacylglycerol (16:0)  (cytosol)
   Genes: PHATRDRAFT_46753 or PHATRDRAFT_37711 or PHATRDRAFT_1971 or PHATRDRAFT_48799 or PHATRDRAFT_47614 or PHATRDRAFT_44231 or PHATRDRAFT_54974

95. Diacylglycerol acylhydrolase (16:0/22:6(4Z,7Z,10Z,13Z,16Z,19Z)) (DAGAH_PALM_DHA_c)
   H2O + 1,2-Diacyl-sn-glycerol(16:0/22:6(4Z,7Z,10Z,13Z,16Z,19Z)) → H+ + Cervonic acid, C22:6 n-3 + 1-monoacylglycerol (16:0)  (cytosol)
   Genes: PHATRDRAFT_46753 or PHATRDRAFT_37711 or PHATRDRAFT_1971 or PHATRDRAFT_48799 or PHATRDRAFT_47614 or PHATRDRAFT_44231 or PHATRDRAFT_54974

96. Diacylglycerol acylhydrolase (16:1(9Z)/18:0) (DAGAH_HDE_STC_c)
   H2O + 1,2-Diacyl-sn-glycerol(16:1(9Z)/18:0) → H+ + Octadecanoate (n-C18:0) + 1-acylglycerol (16:1(9Z))  (cytosol)
   Genes: PHATRDRAFT_46753 or PHATRDRAFT_37711 or PHATRDRAFT_1971 or PHATRDRAFT_48799 or PHATRDRAFT_47614 or PHATRDRAFT_44231 or PHATRDRAFT_54974

97. Diacylglycerol acylhydrolase (16:1(9Z)/18:1(9Z)) (DAGAH_HDE_OLE_c)
   H2O + 1,2-Diacyl-sn-glycerol(16:1(9Z)/18:1(9Z)) → H+ + Octadecenoate (n-C18:1) + 1-acylglycerol (16:1(9Z))  (cytosol)
   Genes: PHATRDRAFT_46753 or PHATRDRAFT_37711 or PHATRDRAFT_1971 or PHATRDRAFT_48799 or PHATRDRAFT_47614 or PHATRDRAFT_44231 or PHATRDRAFT_54974

98. Diacylglycerol acylhydrolase (18:0/14:0) (DAGAH_STC_MYRS_c)
   H2O + 1,2-Diacyl-sn-glycerol(18:0/14:0) → H+ + Tetradecanoate (n-C14:0) + 1-monoacylglycerol (18:0)  (cytosol)
   Genes: PHATRDRAFT_46753 or PHATRDRAFT_37711 or PHATRDRAFT_1971 or PHATRDRAFT_48799 or PHATRDRAFT_47614 or PHATRDRAFT_44231 or PHATRDRAFT_54974

99. 1-acylglycerol acylhydrolase (18:0) (MAGAH180)
   H2O + 1-monoacylglycerol (18:0) → H+ + Octadecanoate (n-C18:0) + Glycerol  (cytosol)
   Genes: PHATRDRAFT_46753 or PHATRDRAFT_37711 or PHATRDRAFT_43593 [Phatr3_EG02610] or PHATRDRAFT_54974 or PHATRDRAFT_41254 or PHATRDRAFT_34489

100. Diacylglycerol acylhydrolase (18:0/16:0) (DAGAH_STC_PALM_c)
   H2O + 1,2-Diacyl-sn-glycerol(18:0/16:0) → H+ + Hexadecanoate (n-C16:0) + 1-monoacylglycerol (18:0)  (cytosol)
   Genes: PHATRDRAFT_46753 or PHATRDRAFT_37711 or PHATRDRAFT_1971 or PHATRDRAFT_48799 or PHATRDRAFT_47614 or PHATRDRAFT_44231 or PHATRDRAFT_54974

101. Diacylglycerol acylhydrolase (18:0/16:1(9Z)) (DAGAH_STC_HDE_c)
   H2O + 1,2-Diacyl-sn-glycerol(18:0/16:1(9Z)) → H+ + Hexadecenoate (n-C16:1) + 1-monoacylglycerol (18:0)  (cytosol)
   Genes: PHATRDRAFT_46753 or PHATRDRAFT_37711 or PHATRDRAFT_1971 or PHATRDRAFT_48799 or PHATRDRAFT_47614 or PHATRDRAFT_44231 or PHATRDRAFT_54974

102. Diacylglycerol acylhydrolase (18:0/18:0) (DAGAH_STC_STC_c)
   H2O + 1,2-Diacyl-sn-glycerol (dioctadecanoyl, n-C18:0) → H+ + Octadecanoate (n-C18:0) + 1-monoacylglycerol (18:0)  (cytosol)
   Genes: PHATRDRAFT_46753 or PHATRDRAFT_37711 or PHATRDRAFT_1971 or PHATRDRAFT_48799 or PHATRDRAFT_47614 or PHATRDRAFT_44231 or PHATRDRAFT_54974

103. Diacylglycerol acylhydrolase (18:0/18:1(9Z)) (DAGAH_STC_OLE_c)
   H2O + 1,2-Diacyl-sn-glycerol (1-octadecanoyl,2-(9Z)-octadecenoyl, 18:0/18:1(9Z)) → H+ + Octadecenoate (n-C18:1) + 1-monoacylglycerol (18:0)  (cytosol)
   Genes: PHATRDRAFT_46753 or PHATRDRAFT_37711 or PHATRDRAFT_1971 or PHATRDRAFT_48799 or PHATRDRAFT_47614 or PHATRDRAFT_44231 or PHATRDRAFT_54974

104. Diacylglycerol acylhydrolase (18:0/20:5(5Z,8Z,11Z,14Z,17Z)) (DAGAH_STC_EPA_c)
   H2O + 1,2-Diacyl-sn-glycerol(18:0/20:5(5Z,8Z,11Z,14Z,17Z)) → H+ + Timnodonic acid C20:5, n-3 + 1-monoacylglycerol (18:0)  (cytosol)
   Genes: PHATRDRAFT_46753 or PHATRDRAFT_37711 or PHATRDRAFT_1971 or PHATRDRAFT_48799 or PHATRDRAFT_47614 or PHATRDRAFT_44231 or PHATRDRAFT_54974

105. Diacylglycerol acylhydrolase (18:0/22:6(4Z,7Z,10Z,13Z,16Z,19Z)) (DAGAH_STC_DHA_c)
   H2O + 1,2-Diacyl-sn-glycerol(18:0/22:6(4Z,7Z,10Z,13Z,16Z,19Z)) → H+ + Cervonic acid, C22:6 n-3 + 1-monoacylglycerol (18:0)  (cytosol)
   Genes: PHATRDRAFT_46753 or PHATRDRAFT_37711 or PHATRDRAFT_1971 or PHATRDRAFT_48799 or PHATRDRAFT_47614 or PHATRDRAFT_44231 or PHATRDRAFT_54974

106. Diacylglycerol acylhydrolase (18:1(9Z)/14:0) (DAGAH_OLE_MYRS_c)
   H2O + 1,2-Diacyl-sn-glycerol(18:1(9Z)/14:0) → H+ + Tetradecanoate (n-C14:0) + 1-monoacylglycerol (18:1(9Z))  (cytosol)
   Genes: PHATRDRAFT_46753 or PHATRDRAFT_37711 or PHATRDRAFT_1971 or PHATRDRAFT_48799 or PHATRDRAFT_47614 or PHATRDRAFT_44231 or PHATRDRAFT_54974

107. Diacylglycerol acylhydrolase (18:1(9Z)/18:0) (DAGAH_OLE_STC_c)
   H2O + 1,2-Diacyl-sn-glycerol(18:1(9Z)/18:0) → H+ + Octadecanoate (n-C18:0) + 1-monoacylglycerol (18:1(9Z))  (cytosol)
   Genes: PHATRDRAFT_46753 or PHATRDRAFT_37711 or PHATRDRAFT_1971 or PHATRDRAFT_48799 or PHATRDRAFT_47614 or PHATRDRAFT_44231 or PHATRDRAFT_54974

108. Diacylglycerol acylhydrolase (18:1(9Z)/18:1(9Z)) (DAGAH_OLE_OLE_c)
   H2O + 1,2-Diacyl-sn-glycerol (dioctadec-9-enoyl, n-C18 1) → H+ + Octadecenoate (n-C18:1) + 1-monoacylglycerol (18:1(9Z))  (cytosol)
   Genes: PHATRDRAFT_46753 or PHATRDRAFT_37711 or PHATRDRAFT_1971 or PHATRDRAFT_48799 or PHATRDRAFT_47614 or PHATRDRAFT_44231 or PHATRDRAFT_54974

109. Diacylglycerol acylhydrolase (18:1(9Z)/22:6(4Z,7Z,10Z,13Z,16Z,19Z)) (DAGAH_OLE_DHA_c)
   H2O + 1,2-Diacyl-sn-glycerol(18:1(9Z)/22:6(4Z,7Z,10Z,13Z,16Z,19Z)) → H+ + Cervonic acid, C22:6 n-3 + 1-monoacylglycerol (18:1(9Z))  (cytosol)
   Genes: PHATRDRAFT_46753 or PHATRDRAFT_37711 or PHATRDRAFT_1971 or PHATRDRAFT_48799 or PHATRDRAFT_47614 or PHATRDRAFT_44231 or PHATRDRAFT_54974

110. Diacylglycerol acylhydrolase (20:5(5Z,8Z,11Z,14Z,17Z)/14:0) (DAGAH_EPA_MYRS_c)
   H2O + 1,2-Diacyl-sn-glycerol(20:5(5Z,8Z,11Z,14Z,17Z)/14:0) → H+ + Tetradecanoate (n-C14:0) + 1-acylglycerol (20:5(5Z,8Z,11Z,14Z,17Z))  (cytosol)
   Genes: PHATRDRAFT_46753 or PHATRDRAFT_37711 or PHATRDRAFT_1971 or PHATRDRAFT_48799 or PHATRDRAFT_47614 or PHATRDRAFT_44231 or PHATRDRAFT_54974

111. Diacylglycerol acylhydrolase (20:5(5Z,8Z,11Z,14Z,17Z)/16:0) (DAGAH_EPA_PALM_c)
   H2O + 1,2-Diacyl-sn-glycerol(20:5(5Z,8Z,11Z,14Z,17Z)/16:0) → H+ + Hexadecanoate (n-C16:0) + 1-acylglycerol (20:5(5Z,8Z,11Z,14Z,17Z))  (cytosol)
   Genes: PHATRDRAFT_46753 or PHATRDRAFT_37711 or PHATRDRAFT_1971 or PHATRDRAFT_48799 or PHATRDRAFT_47614 or PHATRDRAFT_44231 or PHATRDRAFT_54974

112. Diacylglycerol acylhydrolase (20:5(5Z,8Z,11Z,14Z,17Z)/16:1(9Z)) (DAGAH_EPA_HDE_c)
   H2O + 1,2-Diacyl-sn-glycerol(20:5(5Z,8Z,11Z,14Z,17Z)/16:1(9Z)) → H+ + Hexadecenoate (n-C16:1) + 1-acylglycerol (20:5(5Z,8Z,11Z,14Z,17Z))  (cytosol)
   Genes: PHATRDRAFT_46753 or PHATRDRAFT_37711 or PHATRDRAFT_1971 or PHATRDRAFT_48799 or PHATRDRAFT_47614 or PHATRDRAFT_44231 or PHATRDRAFT_54974

113. Diacylglycerol acylhydrolase (20:5(5Z,8Z,11Z,14Z,17Z)/18:0) (DAGAH_EPA_STC_c)
   H2O + 1,2-Diacyl-sn-glycerol(20:5(5Z,8Z,11Z,14Z,17Z)/18:0) → H+ + Octadecanoate (n-C18:0) + 1-acylglycerol (20:5(5Z,8Z,11Z,14Z,17Z))  (cytosol)
   Genes: PHATRDRAFT_46753 or PHATRDRAFT_37711 or PHATRDRAFT_1971 or PHATRDRAFT_48799 or PHATRDRAFT_47614 or PHATRDRAFT_44231 or PHATRDRAFT_54974

114. Diacylglycerol acylhydrolase (20:5(5Z,8Z,11Z,14Z,17Z)/18:1(9Z)) (DAGAH_EPA_OLE_c)
   H2O + 1,2-Diacyl-sn-glycerol(20:5(5Z,8Z,11Z,14Z,17Z)/18:1(9Z)) → H+ + Octadecenoate (n-C18:1) + 1-acylglycerol (20:5(5Z,8Z,11Z,14Z,17Z))  (cytosol)
   Genes: PHATRDRAFT_46753 or PHATRDRAFT_37711 or PHATRDRAFT_1971 or PHATRDRAFT_48799 or PHATRDRAFT_47614 or PHATRDRAFT_44231 or PHATRDRAFT_54974

115. Diacylglycerol acylhydrolase (20:5(5Z,8Z,11Z,14Z,17Z)/22:6(4Z,7Z,10Z,13Z,16Z,19Z)) (DAGAH_EPA_DHA_c)
   H2O + 1,2-Diacyl-sn-glycerol(20:5(5Z,8Z,11Z,14Z,17Z)/22:6(4Z,7Z,10Z,13Z,16Z,19Z)) → H+ + Cervonic acid, C22:6 n-3 + 1-acylglycerol (20:5(5Z,8Z,11Z,14Z,17Z))  (cytosol)
   Genes: PHATRDRAFT_46753 or PHATRDRAFT_37711 or PHATRDRAFT_1971 or PHATRDRAFT_48799 or PHATRDRAFT_47614 or PHATRDRAFT_44231 or PHATRDRAFT_54974

116. Diacylglycerol acylhydrolase (22:6(4Z,7Z,10Z,13Z,16Z,19Z)/14:0) (DAGAH_DHA_MYRS_c)
   H2O + 1,2-Diacyl-sn-glycerol(22:6(4Z,7Z,10Z,13Z,16Z,19Z)/14:0) → H+ + Tetradecanoate (n-C14:0) + 1-acylglycerol (22:6(4Z,7Z,10Z,13Z,16Z,19Z))  (cytosol)
   Genes: PHATRDRAFT_46753 or PHATRDRAFT_37711 or PHATRDRAFT_1971 or PHATRDRAFT_48799 or PHATRDRAFT_47614 or PHATRDRAFT_44231 or PHATRDRAFT_54974

117. Diacylglycerol acylhydrolase (22:6(4Z,7Z,10Z,13Z,16Z,19Z)/16:0) (DAGAH_DHA_PALM_c)
   H2O + 1,2-Diacyl-sn-glycerol(22:6(4Z,7Z,10Z,13Z,16Z,19Z)/16:0) → H+ + Hexadecanoate (n-C16:0) + 1-acylglycerol (22:6(4Z,7Z,10Z,13Z,16Z,19Z))  (cytosol)
   Genes: PHATRDRAFT_46753 or PHATRDRAFT_37711 or PHATRDRAFT_1971 or PHATRDRAFT_48799 or PHATRDRAFT_47614 or PHATRDRAFT_44231 or PHATRDRAFT_54974

118. Diacylglycerol acylhydrolase (22:6(4Z,7Z,10Z,13Z,16Z,19Z)/16:1(9Z)) (DAGAH_DHA_HDE_c)
   H2O + 1,2-Diacyl-sn-glycerol(22:6(4Z,7Z,10Z,13Z,16Z,19Z)/16:1(9Z)) → H+ + Hexadecenoate (n-C16:1) + 1-acylglycerol (22:6(4Z,7Z,10Z,13Z,16Z,19Z))  (cytosol)
   Genes: PHATRDRAFT_46753 or PHATRDRAFT_37711 or PHATRDRAFT_1971 or PHATRDRAFT_48799 or PHATRDRAFT_47614 or PHATRDRAFT_44231 or PHATRDRAFT_54974

119. Diacylglycerol acylhydrolase (22:6(4Z,7Z,10Z,13Z,16Z,19Z)/18:0) (DAGAH_DHA_STC_c)
   H2O + 1,2-Diacyl-sn-glycerol(22:6(4Z,7Z,10Z,13Z,16Z,19Z)/18:0) → H+ + Octadecanoate (n-C18:0) + 1-acylglycerol (22:6(4Z,7Z,10Z,13Z,16Z,19Z))  (cytosol)
   Genes: PHATRDRAFT_46753 or PHATRDRAFT_37711 or PHATRDRAFT_1971 or PHATRDRAFT_48799 or PHATRDRAFT_47614 or PHATRDRAFT_44231 or PHATRDRAFT_54974

120. Diacylglycerol acylhydrolase (22:6(4Z,7Z,10Z,13Z,16Z,19Z)/18:1(9Z)) (DAGAH_DHA_OLE_c)
   H2O + 1,2-Diacyl-sn-glycerol(22:6(4Z,7Z,10Z,13Z,16Z,19Z)/18:1(9Z)) → H+ + Octadecenoate (n-C18:1) + 1-acylglycerol (22:6(4Z,7Z,10Z,13Z,16Z,19Z))  (cytosol)
   Genes: PHATRDRAFT_46753 or PHATRDRAFT_37711 or PHATRDRAFT_1971 or PHATRDRAFT_48799 or PHATRDRAFT_47614 or PHATRDRAFT_44231 or PHATRDRAFT_54974

121. Diacylglycerol acylhydrolase (22:6(4Z,7Z,10Z,13Z,16Z,19Z)/22:6(4Z,7Z,10Z,13Z,16Z,19Z)) (DAGAH_DHA_DHA_c)
   H2O + 1,2-Diacyl-sn-glycerol(22:6(4Z,7Z,10Z,13Z,16Z,19Z)/22:6(4Z,7Z,10Z,13Z,16Z,19Z)) → H+ + Cervonic acid, C22:6 n-3 + 1-acylglycerol (22:6(4Z,7Z,10Z,13Z,16Z,19Z))  (cytosol)
   Genes: PHATRDRAFT_46753 or PHATRDRAFT_37711 or PHATRDRAFT_1971 or PHATRDRAFT_48799 or PHATRDRAFT_47614 or PHATRDRAFT_44231 or PHATRDRAFT_54974

122. Diacylglycerol acylhydrolase (14:0/18:2(9Z,12Z)) (DAGAH_MYRS_LNA_c)
   H2O + 1,2-Diacyl-sn-glycerol(14:0/18:2(9Z,12Z)) → H+ + Linoleic acid (all cis C18:2) n-6 + 1-acylglycerol (14:0)  (cytosol)
   Genes: PHATRDRAFT_46753 or PHATRDRAFT_37711 or PHATRDRAFT_1971 or PHATRDRAFT_48799 or PHATRDRAFT_47614 or PHATRDRAFT_44231 or PHATRDRAFT_54974

123. Diacylglycerol acylhydrolase (16:0/18:2(9Z,12Z)) (DAGAH_PALM_LNA_c)
   H2O + 1,2-Diacyl-sn-glycerol(16:0/18:2(9Z,12Z)) → H+ + Linoleic acid (all cis C18:2) n-6 + 1-monoacylglycerol (16:0)  (cytosol)
   Genes: PHATRDRAFT_46753 or PHATRDRAFT_37711 or PHATRDRAFT_1971 or PHATRDRAFT_48799 or PHATRDRAFT_47614 or PHATRDRAFT_44231 or PHATRDRAFT_54974

124. Diacylglycerol acylhydrolase (16:1(9Z)/18:2(9Z,12Z)) (DAGAH_HDE_LNA_c)
   H2O + 1,2-Diacyl-sn-glycerol(16:1(9Z)/18:2(9Z,12Z)) → H+ + Linoleic acid (all cis C18:2) n-6 + 1-acylglycerol (16:1(9Z))  (cytosol)
   Genes: PHATRDRAFT_46753 or PHATRDRAFT_37711 or PHATRDRAFT_1971 or PHATRDRAFT_48799 or PHATRDRAFT_47614 or PHATRDRAFT_44231 or PHATRDRAFT_54974

125. Diacylglycerol acylhydrolase (18:0/18:2(9Z,12Z)) (DAGAH_STC_LNA_c)
   H2O + 1,2-Diacyl-sn-glycerol(18:0/18:2(9Z,12Z)) → H+ + Linoleic acid (all cis C18:2) n-6 + 1-monoacylglycerol (18:0)  (cytosol)
   Genes: PHATRDRAFT_46753 or PHATRDRAFT_37711 or PHATRDRAFT_1971 or PHATRDRAFT_48799 or PHATRDRAFT_47614 or PHATRDRAFT_44231 or PHATRDRAFT_54974

126. Diacylglycerol acylhydrolase (18:2(9Z,12Z)/14:0) (DAGAH_LNA_MYRS_c)
   H2O + 1,2-Diacyl-sn-glycerol(18:2(9Z,12Z)/14:0) → H+ + Tetradecanoate (n-C14:0) + 1-acylglycerol (18:2(9Z,12Z))  (cytosol)
   Genes: PHATRDRAFT_46753 or PHATRDRAFT_37711 or PHATRDRAFT_1971 or PHATRDRAFT_48799 or PHATRDRAFT_47614 or PHATRDRAFT_44231 or PHATRDRAFT_54974

127. Diacylglycerol acylhydrolase (18:2(9Z,12Z)/16:1(9Z)) (DAGAH_LNA_HDE_c)
   H2O + 1,2-Diacyl-sn-glycerol(18:2(9Z,12Z)/16:1(9Z)) → H+ + Hexadecenoate (n-C16:1) + 1-acylglycerol (18:2(9Z,12Z))  (cytosol)
   Genes: PHATRDRAFT_46753 or PHATRDRAFT_37711 or PHATRDRAFT_1971 or PHATRDRAFT_48799 or PHATRDRAFT_47614 or PHATRDRAFT_44231 or PHATRDRAFT_54974

128. Diacylglycerol acylhydrolase (18:2(9Z,12Z)/18:0) (DAGAH_LNA_STC_c)
   H2O + 1,2-Diacyl-sn-glycerol(18:2(9Z,12Z)/18:0) → H+ + Octadecanoate (n-C18:0) + 1-acylglycerol (18:2(9Z,12Z))  (cytosol)
   Genes: PHATRDRAFT_46753 or PHATRDRAFT_37711 or PHATRDRAFT_1971 or PHATRDRAFT_48799 or PHATRDRAFT_47614 or PHATRDRAFT_44231 or PHATRDRAFT_54974

129. Diacylglycerol acylhydrolase (18:2(9Z,12Z)/18:1(9Z)) (DAGAH_LNA_OLE_c)
   H2O + 1,2-Diacyl-sn-glycerol(18:2(9Z,12Z)/18:1(9Z)) → H+ + Octadecenoate (n-C18:1) + 1-acylglycerol (18:2(9Z,12Z))  (cytosol)
   Genes: PHATRDRAFT_46753 or PHATRDRAFT_37711 or PHATRDRAFT_1971 or PHATRDRAFT_48799 or PHATRDRAFT_47614 or PHATRDRAFT_44231 or PHATRDRAFT_54974

130. Diacylglycerol acylhydrolase (18:2(9Z,12Z)/18:2(9Z,12Z)) (DAGAH_LNA_LNA_c)
   H2O + 1,2-Diacyl-sn-glycerol (dioctadec-9-12-dienoyl, n-C18 2) → H+ + Linoleic acid (all cis C18:2) n-6 + 1-acylglycerol (18:2(9Z,12Z))  (cytosol)
   Genes: PHATRDRAFT_46753 or PHATRDRAFT_37711 or PHATRDRAFT_1971 or PHATRDRAFT_48799 or PHATRDRAFT_47614 or PHATRDRAFT_44231 or PHATRDRAFT_54974

131. Diacylglycerol acylhydrolase (18:1(9Z)/18:2(9Z,12Z)) (DAGAH_OLE_LNA_c)
   H2O + 1,2-Diacyl-sn-glycerol(18:1(9Z)/18:2(9Z,12Z)) → H+ + Linoleic acid (all cis C18:2) n-6 + 1-monoacylglycerol (18:1(9Z))  (cytosol)
   Genes: PHATRDRAFT_46753 or PHATRDRAFT_37711 or PHATRDRAFT_1971 or PHATRDRAFT_48799 or PHATRDRAFT_47614 or PHATRDRAFT_44231 or PHATRDRAFT_54974

132. Diacylglycerol acylhydrolase (18:2(9Z,12Z)/22:6(4Z,7Z,10Z,13Z,16Z,19Z)) (DAGAH_LNA_DHA_c)
   H2O + 1,2-Diacyl-sn-glycerol(18:2(9Z,12Z)/22:6(4Z,7Z,10Z,13Z,16Z,19Z)) → H+ + Cervonic acid, C22:6 n-3 + 1-acylglycerol (18:2(9Z,12Z))  (cytosol)
   Genes: PHATRDRAFT_46753 or PHATRDRAFT_37711 or PHATRDRAFT_1971 or PHATRDRAFT_48799 or PHATRDRAFT_47614 or PHATRDRAFT_44231 or PHATRDRAFT_54974

133. Diacylglycerol acylhydrolase (20:5(5Z,8Z,11Z,14Z,17Z)/18:2(9Z,12Z)) (DAGAH_EPA_LNA_c)
   H2O + 1,2-Diacyl-sn-glycerol(20:5(5Z,8Z,11Z,14Z,17Z)/18:2(9Z,12Z)) → H+ + Linoleic acid (all cis C18:2) n-6 + 1-acylglycerol (20:5(5Z,8Z,11Z,14Z,17Z))  (cytosol)
   Genes: PHATRDRAFT_46753 or PHATRDRAFT_37711 or PHATRDRAFT_1971 or PHATRDRAFT_48799 or PHATRDRAFT_47614 or PHATRDRAFT_44231 or PHATRDRAFT_54974

134. Diacylglycerol acylhydrolase (22:6(4Z,7Z,10Z,13Z,16Z,19Z)/18:2(9Z,12Z)) (DAGAH_DHA_LNA_c)
   H2O + 1,2-Diacyl-sn-glycerol(22:6(4Z,7Z,10Z,13Z,16Z,19Z)/18:2(9Z,12Z)) → H+ + Linoleic acid (all cis C18:2) n-6 + 1-acylglycerol (22:6(4Z,7Z,10Z,13Z,16Z,19Z))  (cytosol)
   Genes: PHATRDRAFT_46753 or PHATRDRAFT_37711 or PHATRDRAFT_1971 or PHATRDRAFT_48799 or PHATRDRAFT_47614 or PHATRDRAFT_44231 or PHATRDRAFT_54974

135. Diacylglycerol acylhydrolase (14:0/18:3(6Z,9Z,12Z)) (DAGAH_MYRS_GLNA_c)
   H2O + 1,2-Diacyl-sn-glycerol(14:0/18:3(6Z,9Z,12Z)) → H+ + Gamma-linolenic acid + 1-acylglycerol (14:0)  (cytosol)
   Genes: PHATRDRAFT_46753 or PHATRDRAFT_37711 or PHATRDRAFT_1971 or PHATRDRAFT_48799 or PHATRDRAFT_47614 or PHATRDRAFT_44231 or PHATRDRAFT_54974

136. Diacylglycerol acylhydrolase (16:0/18:3(6Z,9Z,12Z)) (DAGAH_PALM_GLNA_c)
   H2O + 1,2-Diacyl-sn-glycerol(16:0/18:3(6Z,9Z,12Z)) → H+ + Gamma-linolenic acid + 1-monoacylglycerol (16:0)  (cytosol)
   Genes: PHATRDRAFT_46753 or PHATRDRAFT_37711 or PHATRDRAFT_1971 or PHATRDRAFT_48799 or PHATRDRAFT_47614 or PHATRDRAFT_44231 or PHATRDRAFT_54974

137. Diacylglycerol acylhydrolase (16:1(9Z)/18:3(6Z,9Z,12Z)) (DAGAH_HDE_GLNA_c)
   H2O + 1,2-Diacyl-sn-glycerol(16:1(9Z)/18:3(6Z,9Z,12Z)) → H+ + Gamma-linolenic acid + 1-acylglycerol (16:1(9Z))  (cytosol)
   Genes: PHATRDRAFT_46753 or PHATRDRAFT_37711 or PHATRDRAFT_1971 or PHATRDRAFT_48799 or PHATRDRAFT_47614 or PHATRDRAFT_44231 or PHATRDRAFT_54974

138. Diacylglycerol acylhydrolase (18:0/18:3(6Z,9Z,12Z)) (DAGAH_STC_GLNA_c)
   H2O + 1,2-Diacyl-sn-glycerol(18:0/18:3(6Z,9Z,12Z)) → H+ + Gamma-linolenic acid + 1-monoacylglycerol (18:0)  (cytosol)
   Genes: PHATRDRAFT_46753 or PHATRDRAFT_37711 or PHATRDRAFT_1971 or PHATRDRAFT_48799 or PHATRDRAFT_47614 or PHATRDRAFT_44231 or PHATRDRAFT_54974

139. Diacylglycerol acylhydrolase (18:2(9Z,12Z)/18:3(6Z,9Z,12Z)) (DAGAH_LNA_GLNA_c)
   H2O + 1,2-Diacyl-sn-glycerol(18:2(9Z,12Z)/18:3(6Z,9Z,12Z)) → H+ + Gamma-linolenic acid + 1-acylglycerol (18:2(9Z,12Z))  (cytosol)
   Genes: PHATRDRAFT_46753 or PHATRDRAFT_37711 or PHATRDRAFT_1971 or PHATRDRAFT_48799 or PHATRDRAFT_47614 or PHATRDRAFT_44231 or PHATRDRAFT_54974

140. Diacylglycerol acylhydrolase (18:1(9Z)/18:3(6Z,9Z,12Z)) (DAGAH_OLE_GLNA_c)
   H2O + 1,2-Diacyl-sn-glycerol(18:1(9Z)/18:3(6Z,9Z,12Z)) → H+ + Gamma-linolenic acid + 1-monoacylglycerol (18:1(9Z))  (cytosol)
   Genes: PHATRDRAFT_46753 or PHATRDRAFT_37711 or PHATRDRAFT_1971 or PHATRDRAFT_48799 or PHATRDRAFT_47614 or PHATRDRAFT_44231 or PHATRDRAFT_54974

141. Diacylglycerol acylhydrolase (20:5(5Z,8Z,11Z,14Z,17Z)/18:3(6Z,9Z,12Z)) (DAGAH_EPA_GLNA_c)
   H2O + 1,2-Diacyl-sn-glycerol(20:5(5Z,8Z,11Z,14Z,17Z)/18:3(6Z,9Z,12Z)) → H+ + Gamma-linolenic acid + 1-acylglycerol (20:5(5Z,8Z,11Z,14Z,17Z))  (cytosol)
   Genes: PHATRDRAFT_46753 or PHATRDRAFT_37711 or PHATRDRAFT_1971 or PHATRDRAFT_48799 or PHATRDRAFT_47614 or PHATRDRAFT_44231 or PHATRDRAFT_54974

142. Diacylglycerol acylhydrolase (22:6(4Z,7Z,10Z,13Z,16Z,19Z)/18:3(6Z,9Z,12Z)) (DAGAH_DHA_GLNA_c)
   H2O + 1,2-Diacyl-sn-glycerol(22:6(4Z,7Z,10Z,13Z,16Z,19Z)/18:3(6Z,9Z,12Z)) → H+ + Gamma-linolenic acid + 1-acylglycerol (22:6(4Z,7Z,10Z,13Z,16Z,19Z))  (cytosol)
   Genes: PHATRDRAFT_46753 or PHATRDRAFT_37711 or PHATRDRAFT_1971 or PHATRDRAFT_48799 or PHATRDRAFT_47614 or PHATRDRAFT_44231 or PHATRDRAFT_54974

143. Diacylglycerol acylhydrolase (14:0/18:3(9Z,12Z,15Z)) (DAGAH_MYRS_ALNA_c)
   H2O + 1,2-Diacyl-sn-glycerol(14:0/18:3(9Z,12Z,15Z)) → H+ + Alpha-Linolenic acid, C18:3, n-3 + 1-acylglycerol (14:0)  (cytosol)
   Genes: PHATRDRAFT_46753 or PHATRDRAFT_37711 or PHATRDRAFT_1971 or PHATRDRAFT_48799 or PHATRDRAFT_47614 or PHATRDRAFT_44231 or PHATRDRAFT_54974

144. Diacylglycerol acylhydrolase (16:0/18:3(9Z,12Z,15Z)) (DAGAH_PALM_ALNA_c)
   H2O + 1,2-Diacyl-sn-glycerol(16:0/18:3(9Z,12Z,15Z)) → H+ + Alpha-Linolenic acid, C18:3, n-3 + 1-monoacylglycerol (16:0)  (cytosol)
   Genes: PHATRDRAFT_46753 or PHATRDRAFT_37711 or PHATRDRAFT_1971 or PHATRDRAFT_48799 or PHATRDRAFT_47614 or PHATRDRAFT_44231 or PHATRDRAFT_54974

145. Diacylglycerol acylhydrolase (16:1(9Z)/18:3(9Z,12Z,15Z)) (DAGAH_HDE_ALNA_c)
   H2O + 1,2-Diacyl-sn-glycerol(16:1(9Z)/18:3(9Z,12Z,15Z)) → H+ + Alpha-Linolenic acid, C18:3, n-3 + 1-acylglycerol (16:1(9Z))  (cytosol)
   Genes: PHATRDRAFT_46753 or PHATRDRAFT_37711 or PHATRDRAFT_1971 or PHATRDRAFT_48799 or PHATRDRAFT_47614 or PHATRDRAFT_44231 or PHATRDRAFT_54974

146. Diacylglycerol acylhydrolase (18:0/18:3(9Z,12Z,15Z)) (DAGAH_STC_ALNA_c)
   H2O + 1,2-Diacyl-sn-glycerol(18:0/18:3(9Z,12Z,15Z)) → H+ + Alpha-Linolenic acid, C18:3, n-3 + 1-monoacylglycerol (18:0)  (cytosol)
   Genes: PHATRDRAFT_46753 or PHATRDRAFT_37711 or PHATRDRAFT_1971 or PHATRDRAFT_48799 or PHATRDRAFT_47614 or PHATRDRAFT_44231 or PHATRDRAFT_54974

147. Diacylglycerol acylhydrolase (18:2(9Z,12Z)/18:3(9Z,12Z,15Z)) (DAGAH_LNA_ALNA_c)
   H2O + 1,2-Diacyl-sn-glycerol(18:2(9Z,12Z)/18:3(9Z,12Z,15Z)) → H+ + Alpha-Linolenic acid, C18:3, n-3 + 1-acylglycerol (18:2(9Z,12Z))  (cytosol)
   Genes: PHATRDRAFT_46753 or PHATRDRAFT_37711 or PHATRDRAFT_1971 or PHATRDRAFT_48799 or PHATRDRAFT_47614 or PHATRDRAFT_44231 or PHATRDRAFT_54974

148. Diacylglycerol acylhydrolase (18:1(9Z)/18:3(9Z,12Z,15Z)) (DAGAH_OLE_ALNA_c)
   H2O + 1,2-Diacyl-sn-glycerol(18:1(9Z)/18:3(9Z,12Z,15Z)) → H+ + Alpha-Linolenic acid, C18:3, n-3 + 1-monoacylglycerol (18:1(9Z))  (cytosol)
   Genes: PHATRDRAFT_46753 or PHATRDRAFT_37711 or PHATRDRAFT_1971 or PHATRDRAFT_48799 or PHATRDRAFT_47614 or PHATRDRAFT_44231 or PHATRDRAFT_54974

149. Diacylglycerol acylhydrolase (20:5(5Z,8Z,11Z,14Z,17Z)/18:3(9Z,12Z,15Z)) (DAGAH_EPA_ALNA_c)
   H2O + 1,2-Diacyl-sn-glycerol(20:5(5Z,8Z,11Z,14Z,17Z)/18:3(9Z,12Z,15Z)) → H+ + Alpha-Linolenic acid, C18:3, n-3 + 1-acylglycerol (20:5(5Z,8Z,11Z,14Z,17Z))  (cytosol)
   Genes: PHATRDRAFT_46753 or PHATRDRAFT_37711 or PHATRDRAFT_1971 or PHATRDRAFT_48799 or PHATRDRAFT_47614 or PHATRDRAFT_44231 or PHATRDRAFT_54974

150. Diacylglycerol acylhydrolase (22:6(4Z,7Z,10Z,13Z,16Z,19Z)/18:3(9Z,12Z,15Z)) (DAGAH_DHA_ALNA_c)
   H2O + 1,2-Diacyl-sn-glycerol(22:6(4Z,7Z,10Z,13Z,16Z,19Z)/18:3(9Z,12Z,15Z)) → H+ + Alpha-Linolenic acid, C18:3, n-3 + 1-acylglycerol (22:6(4Z,7Z,10Z,13Z,16Z,19Z))  (cytosol)
   Genes: PHATRDRAFT_46753 or PHATRDRAFT_37711 or PHATRDRAFT_1971 or PHATRDRAFT_48799 or PHATRDRAFT_47614 or PHATRDRAFT_44231 or PHATRDRAFT_54974

151. Diacylglycerol acylhydrolase (18:0/20:4(5Z,8Z,11Z,14Z)) (DAGAH_STC_ARA_c)
   H2O + 1,2-Diacyl-sn-glycerol(18:0/20:4(5Z,8Z,11Z,14Z)) → H+ + Arachidonic acid + 1-monoacylglycerol (18:0)  (cytosol)
   Genes: PHATRDRAFT_46753 or PHATRDRAFT_37711 or PHATRDRAFT_1971 or PHATRDRAFT_48799 or PHATRDRAFT_47614 or PHATRDRAFT_44231 or PHATRDRAFT_54974

152. Diacylglycerol acylhydrolase (18:2(9Z,12Z)/20:4(5Z,8Z,11Z,14Z)) (DAGAH_LNA_ARA_c)
   H2O + 1,2-Diacyl-sn-glycerol(18:2(9Z,12Z)/20:4(5Z,8Z,11Z,14Z)) → H+ + Arachidonic acid + 1-acylglycerol (18:2(9Z,12Z))  (cytosol)
   Genes: PHATRDRAFT_46753 or PHATRDRAFT_37711 or PHATRDRAFT_1971 or PHATRDRAFT_48799 or PHATRDRAFT_47614 or PHATRDRAFT_44231 or PHATRDRAFT_54974

153. Diacylglycerol acylhydrolase (18:1(9Z)/20:4(5Z,8Z,11Z,14Z)) (DAGAH_OLE_ARA_c)
   H2O + 1,2-Diacyl-sn-glycerol(18:1(9Z)/20:4(5Z,8Z,11Z,14Z)) → H+ + Arachidonic acid + 1-monoacylglycerol (18:1(9Z))  (cytosol)
   Genes: PHATRDRAFT_46753 or PHATRDRAFT_37711 or PHATRDRAFT_1971 or PHATRDRAFT_48799 or PHATRDRAFT_47614 or PHATRDRAFT_44231 or PHATRDRAFT_54974

154. Diacylglycerol acylhydrolase (20:5(5Z,8Z,11Z,14Z,17Z)/20:4(5Z,8Z,11Z,14Z)) (DAGAH_EPA_ARA_c)
   H2O + 1,2-Diacyl-sn-glycerol(20:5(5Z,8Z,11Z,14Z,17Z)/20:4(5Z,8Z,11Z,14Z)) → H+ + Arachidonic acid + 1-acylglycerol (20:5(5Z,8Z,11Z,14Z,17Z))  (cytosol)
   Genes: PHATRDRAFT_46753 or PHATRDRAFT_37711 or PHATRDRAFT_1971 or PHATRDRAFT_48799 or PHATRDRAFT_47614 or PHATRDRAFT_44231 or PHATRDRAFT_54974

155. Diacylglycerol acylhydrolase (22:6(4Z,7Z,10Z,13Z,16Z,19Z)/20:4(5Z,8Z,11Z,14Z)) (DAGAH_DHA_ARA_c)
   H2O + 1,2-Diacyl-sn-glycerol(22:6(4Z,7Z,10Z,13Z,16Z,19Z)/20:4(5Z,8Z,11Z,14Z)) → H+ + Arachidonic acid + 1-acylglycerol (22:6(4Z,7Z,10Z,13Z,16Z,19Z))  (cytosol)
   Genes: PHATRDRAFT_46753 or PHATRDRAFT_37711 or PHATRDRAFT_1971 or PHATRDRAFT_48799 or PHATRDRAFT_47614 or PHATRDRAFT_44231 or PHATRDRAFT_54974

156. Triacylglycerol acylhydrolase (22:6(4Z,7Z,10Z,13Z,16Z,19Z)/20:5(5Z,8Z,11Z,14Z,17Z)/16:4(6Z,9Z,12Z,15Z)) (TAGAH_DHA_EPA_HDTTE_c)
   H2O + Triacylglycerol (22:6(4Z,7Z,10Z,13Z,16Z,19Z)/20:5(5Z,8Z,11Z,14Z,17Z)/16:4(6Z,9Z,12Z,15Z)) → H+ + 1,2-Diacyl-sn-glycerol(22:6(4Z,7Z,10Z,13Z,16Z,19Z)/20:5(5Z,8Z,11Z,14Z,17Z)) + (6Z,9Z,12Z,15Z)-hexadecatetraenoate (C16:4)  (cytosol)
   Genes: PHATRDRAFT_46753 or PHATRDRAFT_37711 or PHATRDRAFT_1971 or PHATRDRAFT_48799 or PHATRDRAFT_43463 or PHATRDRAFT_50397 or PHATRDRAFT_54974

157. Triacylglycerol acylhydrolase (20:5(5Z,8Z,11Z,14Z,17Z)/20:5(5Z,8Z,11Z,14Z,17Z)/16:3(6Z,9Z,12Z)) (TAGAH_EPA_EPA_HDTE_c)
   H2O + Triacylglycerol (20:5(5Z,8Z,11Z,14Z,17Z)/20:5(5Z,8Z,11Z,14Z,17Z)/16:3(6Z,9Z,12Z)) → H+ + (6Z,9Z,12Z)-hexadecatrienoate (C16:3) + 1,2-Diacyl-sn-glycerol(20:5(5Z,8Z,11Z,14Z,17Z)/20:5(5Z,8Z,11Z,14Z,17Z))  (cytosol)
   Genes: PHATRDRAFT_46753 or PHATRDRAFT_37711 or PHATRDRAFT_1971 or PHATRDRAFT_48799 or PHATRDRAFT_43463 or PHATRDRAFT_50397 or PHATRDRAFT_54974

158. Triacylglycerol acylhydrolase (20:5(5Z,8Z,11Z,14Z,17Z)/20:5(5Z,8Z,11Z,14Z,17Z)/16:4(6Z,9Z,12Z,15Z)) (TAGAH_EPA_EPA_HDTTE_c)
   H2O + Triacylglycerol (20:5(5Z,8Z,11Z,14Z,17Z)/20:5(5Z,8Z,11Z,14Z,17Z)/16:4(6Z,9Z,12Z,15Z)) → H+ + 1,2-Diacyl-sn-glycerol(20:5(5Z,8Z,11Z,14Z,17Z)/20:5(5Z,8Z,11Z,14Z,17Z)) + (6Z,9Z,12Z,15Z)-hexadecatetraenoate (C16:4)  (cytosol)
   Genes: PHATRDRAFT_46753 or PHATRDRAFT_37711 or PHATRDRAFT_1971 or PHATRDRAFT_48799 or PHATRDRAFT_43463 or PHATRDRAFT_50397 or PHATRDRAFT_54974

159. Triacylglycerol acylhydrolase (16:1(9Z)/22:6(4Z,7Z,10Z,13Z,16Z,19Z)/16:4(6Z,9Z,12Z,15Z)) (TAGAH_HDE_DHA_HDTTE_c)
   H2O + Triacylglycerol (16:1(9Z)/22:6(4Z,7Z,10Z,13Z,16Z,19Z)/16:4(6Z,9Z,12Z,15Z)) → H+ + 1,2-Diacyl-sn-glycerol(16:1(9Z)/22:6(4Z,7Z,10Z,13Z,16Z,19Z)) + (6Z,9Z,12Z,15Z)-hexadecatetraenoate (C16:4)  (cytosol)
   Genes: PHATRDRAFT_46753 or PHATRDRAFT_37711 or PHATRDRAFT_1971 or PHATRDRAFT_48799 or PHATRDRAFT_43463 or PHATRDRAFT_50397 or PHATRDRAFT_54974

160. Diacylglycerol acylhydrolase (16:1(9Z)/22:6(4Z,7Z,10Z,13Z,16Z,19Z)) (DAGAH_HDE_DHA_c)
   H2O + 1,2-Diacyl-sn-glycerol(16:1(9Z)/22:6(4Z,7Z,10Z,13Z,16Z,19Z)) → H+ + Cervonic acid, C22:6 n-3 + 1-acylglycerol (16:1(9Z))  (cytosol)
   Genes: PHATRDRAFT_46753 or PHATRDRAFT_37711 or PHATRDRAFT_1971 or PHATRDRAFT_48799 or PHATRDRAFT_47614 or PHATRDRAFT_44231 or PHATRDRAFT_54974

161. Triacylglycerol acylhydrolase (16:1(9Z)/20:5(5Z,8Z,11Z,14Z,17Z)/16:4(6Z,9Z,12Z,15Z)) (TAGAH_HDE_EPA_HDTTE_c)
   H2O + Triacylglycerol (16:1(9Z)/20:5(5Z,8Z,11Z,14Z,17Z)/16:4(6Z,9Z,12Z,15Z)) → H+ + 1,2-Diacyl-sn-glycerol(16:1(9Z)/20:5(5Z,8Z,11Z,14Z,17Z)) + (6Z,9Z,12Z,15Z)-hexadecatetraenoate (C16:4)  (cytosol)
   Genes: PHATRDRAFT_46753 or PHATRDRAFT_37711 or PHATRDRAFT_1971 or PHATRDRAFT_48799 or PHATRDRAFT_43463 or PHATRDRAFT_50397 or PHATRDRAFT_54974

162. Triacylglycerol acylhydrolase (14:0/20:5(5Z,8Z,11Z,14Z,17Z)/16:4(6Z,9Z,12Z,15Z)) (TAGAH_MYRS_EPA_HDTTE_c)
   H2O + Triacylglycerol (14:0/20:5(5Z,8Z,11Z,14Z,17Z)/16:4(6Z,9Z,12Z,15Z)) → H+ + 1,2-Diacyl-sn-glycerol(14:0/20:5(5Z,8Z,11Z,14Z,17Z)) + (6Z,9Z,12Z,15Z)-hexadecatetraenoate (C16:4)  (cytosol)
   Genes: PHATRDRAFT_46753 or PHATRDRAFT_37711 or PHATRDRAFT_1971 or PHATRDRAFT_48799 or PHATRDRAFT_43463 or PHATRDRAFT_50397 or PHATRDRAFT_54974

163. Triacylglycerol acylhydrolase (16:1(9Z)/16:1(9Z)/18:1(9Z)) (TAGAH_HDE_HDE_OLE_c)
   H2O + Triacylglycerol (16:1(9Z)/16:1(9Z)/18:1(9Z)) → H+ + Octadecenoate (n-C18:1) + 1,2-Diacyl-sn-glycerol (dihexadec-9-enoyl, n-C16:1)  (cytosol)
   Genes: PHATRDRAFT_46753 or PHATRDRAFT_37711 or PHATRDRAFT_1971 or PHATRDRAFT_48799 or PHATRDRAFT_43463 or PHATRDRAFT_50397 or PHATRDRAFT_54974

164. Triacylglycerol acylhydrolase (16:1(9Z)/16:1(9Z)/16:0) (TAGAH_HDE_HDE_PALM_c)
   H2O + Triacylglycerol (16:1(9Z)/16:1(9Z)/16:0) → H+ + Hexadecanoate (n-C16:0) + 1,2-Diacyl-sn-glycerol (dihexadec-9-enoyl, n-C16:1)  (cytosol)
   Genes: PHATRDRAFT_46753 or PHATRDRAFT_37711 or PHATRDRAFT_1971 or PHATRDRAFT_48799 or PHATRDRAFT_43463 or PHATRDRAFT_50397 or PHATRDRAFT_54974

165. Triacylglycerol acylhydrolase (16:1(9Z)/16:0/18:1(9Z)) (TAGAH_HDE_PALM_OLE_c)
   H2O + Triacylglycerol (16:1(9Z)/16:0/18:1(9Z)) → H+ + Octadecenoate (n-C18:1) + 1,2-Diacyl-sn-glycerol(16:1(9Z)/16:0)  (cytosol)
   Genes: PHATRDRAFT_46753 or PHATRDRAFT_37711 or PHATRDRAFT_1971 or PHATRDRAFT_48799 or PHATRDRAFT_43463 or PHATRDRAFT_50397 or PHATRDRAFT_54974

166. Triacylglycerol acylhydrolase (16:1(9Z)/16:0/16:0) (TAGAH_HDE_PALM_PALM_c)
   H2O + Triacylglycerol (16:1(9Z)/16:0/16:0) → H+ + Hexadecanoate (n-C16:0) + 1,2-Diacyl-sn-glycerol(16:1(9Z)/16:0)  (cytosol)
   Genes: PHATRDRAFT_46753 or PHATRDRAFT_37711 or PHATRDRAFT_1971 or PHATRDRAFT_48799 or PHATRDRAFT_43463 or PHATRDRAFT_50397 or PHATRDRAFT_54974

167. Triacylglycerol acylhydrolase (14:0/16:1(9Z)/16:1(9Z)) (TAGAH_MYRS_HDE_HDE_c)
   H2O + Triacylglycerol (14:0/16:1(9Z)/16:1(9Z)) → H+ + Hexadecenoate (n-C16:1) + 1,2-Diacyl-sn-glycerol(14:0/16:1(9Z))  (cytosol)
   Genes: PHATRDRAFT_46753 or PHATRDRAFT_37711 or PHATRDRAFT_1971 or PHATRDRAFT_48799 or PHATRDRAFT_43463 or PHATRDRAFT_50397 or PHATRDRAFT_54974

168. Diacylglycerol acylhydrolase (14:0/16:1(9Z)) (DAGAH_MYRS_HDE_c)
   H2O + 1,2-Diacyl-sn-glycerol(14:0/16:1(9Z)) → H+ + Hexadecenoate (n-C16:1) + 1-acylglycerol (14:0)  (cytosol)
   Genes: PHATRDRAFT_46753 or PHATRDRAFT_37711 or PHATRDRAFT_1971 or PHATRDRAFT_48799 or PHATRDRAFT_47614 or PHATRDRAFT_44231 or PHATRDRAFT_54974

169. Triacylglycerol acylhydrolase (14:0/16:1(9Z)/16:0) (TAGAH_MYRS_HDE_PALM_c)
   H2O + Triacylglycerol (14:0/16:1(9Z)/16:0) → H+ + Hexadecanoate (n-C16:0) + 1,2-Diacyl-sn-glycerol(14:0/16:1(9Z))  (cytosol)
   Genes: PHATRDRAFT_46753 or PHATRDRAFT_37711 or PHATRDRAFT_1971 or PHATRDRAFT_48799 or PHATRDRAFT_43463 or PHATRDRAFT_50397 or PHATRDRAFT_54974

170. Triacylglycerol acylhydrolase (16:1(9Z)/16:0/20:5(5Z,8Z,11Z,14Z,17Z)) (TAGAH_HDE_PALM_EPA_c)
   H2O + Triacylglycerol (16:1(9Z)/16:0/20:5(5Z,8Z,11Z,14Z,17Z)) → H+ + Timnodonic acid C20:5, n-3 + 1,2-Diacyl-sn-glycerol(16:1(9Z)/16:0)  (cytosol)
   Genes: PHATRDRAFT_46753 or PHATRDRAFT_37711 or PHATRDRAFT_1971 or PHATRDRAFT_48799 or PHATRDRAFT_43463 or PHATRDRAFT_50397 or PHATRDRAFT_54974

171. Triacylglycerol acylhydrolase (16:1(9Z)/20:5(5Z,8Z,11Z,14Z,17Z)/16:3(6Z,9Z,12Z)) (TAGAH_HDE_EPA_HDTE_c)
   H2O + Triacylglycerol (16:1(9Z)/20:5(5Z,8Z,11Z,14Z,17Z)/16:3(6Z,9Z,12Z)) → H+ + (6Z,9Z,12Z)-hexadecatrienoate (C16:3) + 1,2-Diacyl-sn-glycerol(16:1(9Z)/20:5(5Z,8Z,11Z,14Z,17Z))  (cytosol)
   Genes: PHATRDRAFT_46753 or PHATRDRAFT_37711 or PHATRDRAFT_1971 or PHATRDRAFT_48799 or PHATRDRAFT_43463 or PHATRDRAFT_50397 or PHATRDRAFT_54974